MAGs_co_5657 (ParkinsonLab/ChickenGIT_modeling): L-phenylalanine biosynthesis I
Organism: an organism or community that the file does not name
6 reactions and 2 genes.

- 2-Oxoglutarate + L-Tryptophan <-> L-Glutamate + Indolepyruvate in the cytosol. L-Tryptophan:2-oxoglutarate aminotransferase (EC 2.6.1.1, 2.6.1.57, 2.6.1.27), encoded by MAGs_co_5657_fna2_214237_215367.
- 2-Oxoglutarate + L-Phenylalanine <-> L-Glutamate + Phenylpyruvate in the cytosol. L-Phenylalanine:2-oxoglutarate aminotransferase (EC 2.6.1.1, 2.6.1.57, 2.6.1.27), encoded by MAGs_co_5657_fna2_214237_215367.
- 2-Oxoglutarate + 5-Hydroxy-L-tryptophan <-> L-Glutamate + 5-Hydroxyindolepyruvate in the cytosol. 5-Hydroxy-L-tryptophan:2-oxoglutarate aminotransferase (EC 2.6.1.1, 2.6.1.57, 2.6.1.27), encoded by MAGs_co_5657_fna2_214237_215367.
- H+ + Pretyrosine -> H2O + CO2 + L-Phenylalanine in the cytosol. L-arogenate hydro-lyase (decarboxylating; L-phenylalanine-forming) (EC 4.2.1.51), encoded by MAGs_co_5657_fna10_18148_17333.
- Chorismate -> Prephenate in the cytosol. Chorismate pyruvatemutase (EC 5.4.99.5), no gene assigned.
- H+ + Prephenate -> H2O + CO2 + Phenylpyruvate in the cytosol. prephenate hydro-lyase (decarboxylating; phenylpyruvate-forming) (EC 4.2.1.51), encoded by MAGs_co_5657_fna10_18148_17333.